Path2Models BMID000000141960: Reactions with no subsystem (part 2 of 7)
Organism: Xanthomonas campestris pv. campestris (strain ATCC 33913 / NCPPB 528 / LMG 568)
896 reactions and 641 genes.

- UDP-N-acetyl-alpha-D-glucosamine(2-) + an (3R)-3-hydroxymyristoyl-[acp] <-> UDP-3-O-[(3R)-3-hydroxytetradecanoyl]-N-acetyl-alpha-D-glucosamine + holo-[acyl-carrier protein] in the intracellular. MNXR38095_i (EC 2.3.1.129), encoded by MetaCyc_GIXZ_1359_MONOMER.
- H(+) + UDP-2,3-bis(3-hydroxytetradecanoyl)-D-glucosamine(2-) + holo-[acyl-carrier protein] <-> UDP-3-O-[(3R)-3-hydroxytetradecanoyl]-D-glucosamine(1-) + an (3R)-3-hydroxymyristoyl-[acp] in the intracellular. MNXR38093_i (EC 2.3.1.191), encoded by MetaCyc_GIXZ_1361_MONOMER.
- H(+) + NADPH + a 3-oxo-myristoyl-[acp] <-> NADP(+) + an (3R)-3-hydroxymyristoyl-[acp] in the intracellular. MNXR23878_i (EC 1.1.1.100), encoded by MetaCyc_GIXZ_416_MONOMER or MetaCyc_GIXZ_4005_MONOMER.
- H2O + a trans tetradec-2-enoyl-[acp] <-> an (3R)-3-hydroxymyristoyl-[acp] in the intracellular. MNXR23879_i (EC 4.2.1.59), encoded by MetaCyc_GIXZ_1360_MONOMER or MetaCyc_GIXZ_806_MONOMER.
- 1-pyrroline-3-hydroxy-5-carboxylate + NADP(+) + 2 H2O <-> NADPH + H(+) + 4-hydroxy-L-glutamate: C5H8NO5 in the intracellular. RXN-14050, encoded by MetaCyc_GIXZ_3833_MONOMER.
- H(+) + NADPH + S-formylglutathionate(1-) <-> S-(hydroxymethyl)glutathione(1-) + NADP(+) in the intracellular. S-(hydroxymethyl)glutathione:NADP+ oxidoreductase (EC 1.1.1.284), encoded by MetaCyc_GIXZ_1994_MONOMER.
- H(+) + tropiniumone + NADPH <-> NADP(+) + tropinium in the intracellular. MNXR7094_i (EC 1.1.1.206), encoded by MetaCyc_GIXZ_3758_MONOMER.
- H2O + NADP(+) + a (R)-2-hydroxy straight chain 2,3,4-saturated fatty acid <-> H(+) + dioxygen + NADPH + a straight chain 2,3,4-saturated fatty acid in the intracellular. MNXR64145_i (EC 1.-.-.-), encoded by MetaCyc_GIXZ_1991_MONOMER.
- diphosphate(3-) + AMP + a straight chain 2,3,4-saturated fatty acyl CoA <-> CoA + ATP + a straight chain 2,3,4-saturated fatty acid in the intracellular. MNXR64149_i (EC 6.2.1.-), no gene assigned.
- H2O + fatty aldehyde + NAD(+) <-> 2 H(+) + NADH(2-) + a straight chain 2,3,4-saturated fatty acid in the intracellular. MNXR64148_i (EC 1.2.1.-), no gene assigned.
- 2 H(+) + AMP + NMNH <-> NADH(2-) + H2O in the intracellular. MNXR9877_i (EC 3.6.1.18, 3.6.1.22, 3.6.1.9), encoded by MetaCyc_GIXZ_489_MONOMER.
- H(+) + NADH(2-) + 3,24-dioxocholest-4-en-26-oyl-CoA <-> NAD(+) + 24-hydroxy-3-oxocholest-4-en-26-oyl-CoA in the intracellular. MNXR22320_i (EC 1.1.1.35), encoded by MetaCyc_GIXZ_1265_MONOMER or MetaCyc_GIXZ_1829_MONOMER or MetaCyc_GIXZ_1977_MONOMER.
- H(+) + NADH(2-) + 3,22-dioxochol-4-en-24-oyl-CoA <-> NAD(+) + 22-hydroxy-3-oxochol-4-en-24-oyl-CoA in the intracellular. MNXR22324_i (EC 1.1.1.35), encoded by MetaCyc_GIXZ_1265_MONOMER or MetaCyc_GIXZ_1829_MONOMER or MetaCyc_GIXZ_1977_MONOMER.
- H(+) + NADH(2-) + acetoacetyl-CoA <-> (S)-3-hydroxybutanoyl-CoA(4-) + NAD(+) in the intracellular. MNXR62429_i (EC 1.1.1.35), encoded by MetaCyc_GIXZ_1265_MONOMER or MetaCyc_GIXZ_1829_MONOMER or MetaCyc_GIXZ_1977_MONOMER.
- H(+) + NADH(2-) + 3-[(3aS,4S,5R,7aS)-5-hydroxy-7a-methyl-1-oxo-octahydro-1H-inden-4-yl]-3-oxopropanoyl-CoA <-> NAD(+) + 3-[(3aS,4S,5R,7aS)-5-hydroxy-7a-methyl-1-oxo-octahydro-1H-inden-4-yl]-3-hydroxypropanoyl-CoA in the intracellular. MNXR22345_i (EC 1.1.1.35), encoded by MetaCyc_GIXZ_1265_MONOMER or MetaCyc_GIXZ_1829_MONOMER or MetaCyc_GIXZ_1977_MONOMER.
- H2O + (2E)-3-[(3aS,4S,5R,7aS)-5-hydroxy-7a-methyl-1-oxo-octahydro-1H-inden-4-yl]prop-2-enoyl-CoA <-> 3-[(3aS,4S,5R,7aS)-5-hydroxy-7a-methyl-1-oxo-octahydro-1H-inden-4-yl]-3-hydroxypropanoyl-CoA in the intracellular. MNXR22344_i (EC 4.2.1.-), no gene assigned.
- H(+) + NADH(2-) + 4-hydroxybenzoyl-acetyl-CoA <-> 3-(4-hydroxyphenyl)-3-hydroxy-propionyl-CoA + NAD(+) in the intracellular. MNXR21331_i (EC 1.1.1.35), encoded by MetaCyc_GIXZ_1265_MONOMER or MetaCyc_GIXZ_1829_MONOMER or MetaCyc_GIXZ_1977_MONOMER.
- H2O + 4-coumaroyl-CoA <-> 3-(4-hydroxyphenyl)-3-hydroxy-propionyl-CoA in the intracellular. MNXR21330_i (EC 4.2.1.17), encoded by MetaCyc_GIXZ_1262_MONOMER or MetaCyc_GIXZ_1831_MONOMER or MetaCyc_GIXZ_809_MONOMER or MetaCyc_GIXZ_1261_MONOMER or MetaCyc_GIXZ_1855_MONOMER.
- H(+) + NADH(2-) + 3-oxohexanoyl-CoA <-> (S)-3-hydroxyhexanoyl-CoA + NAD(+) in the intracellular. MNXR62629_i (EC 1.1.1.35), encoded by MetaCyc_GIXZ_1265_MONOMER or MetaCyc_GIXZ_1829_MONOMER or MetaCyc_GIXZ_1977_MONOMER.
- H(+) + NADH(2-) + 3-oxodecanoyl-CoA <-> (S)-3-hydroxydecanoyl-CoA + NAD(+) in the intracellular. MNXR62610_i (EC 1.1.1.35), encoded by MetaCyc_GIXZ_1265_MONOMER or MetaCyc_GIXZ_1829_MONOMER or MetaCyc_GIXZ_1977_MONOMER.
- H(+) + NADH(2-) + 3-oxo-fatty acyl-CoA(4-) <-> a (3S)-3-hydroxyacyl-CoA + NAD(+) in the intracellular. MNXR61444_i (EC 1.1.1.211, 1.1.1.35), encoded by MetaCyc_GIXZ_1265_MONOMER or MetaCyc_GIXZ_1829_MONOMER or MetaCyc_GIXZ_1977_MONOMER.
- a (3R)-3-hydroxyacyl-CoA <-> a (3S)-3-hydroxyacyl-CoA in the intracellular. MNXR20609_i (EC 5.1.2.3), encoded by MetaCyc_GIXZ_1265_MONOMER.
- H2O + a trans-2-enoyl-CoA <-> a (3S)-3-hydroxyacyl-CoA in the intracellular. MNXR20333_i (EC 4.2.1.17, 4.2.1.74), encoded by MetaCyc_GIXZ_1262_MONOMER or MetaCyc_GIXZ_1831_MONOMER or MetaCyc_GIXZ_809_MONOMER or MetaCyc_GIXZ_1261_MONOMER or MetaCyc_GIXZ_1855_MONOMER.
- 5,6,7,8-tetrahydrobiopterin + NAD(+) <-> H(+) + NADH(2-) + 7,8-dihydrobiopterin in the intracellular. MNXR37719_i (EC 1.5.1.-), no gene assigned.
- 4a-hydroxytetrahydrobiopterin <-> H2O + 7,8-dihydrobiopterin in the intracellular. MNXR37718_i (EC 4.2.1.96), encoded by MetaCyc_GIXZ_2078_MONOMER.
- 2 H2O + L-1-piperideine-6-carboxylate + NAD(+) <-> H(+) + NADH(2-) + L-2-aminoadipate in the intracellular. MNXR23091_i (EC 1.2.1.-), encoded by MetaCyc_GIXZ_1789_MONOMER.
- H(+) + NADH(2-) + 3-methylthiopropanal <-> 3-methylthiopropanol + NAD(+) in the intracellular. MNXR22914_i (EC 1.1.1.1), encoded by MetaCyc_GIXZ_29_MONOMER or MetaCyc_GIXZ_1212_MONOMER or MetaCyc_GIXZ_2728_MONOMER or MetaCyc_GIXZ_3387_MONOMER or MetaCyc_GIXZ_3473_MONOMER.
- H(+) + NADH(2-) + ketone <-> a secondary alcohol + NAD(+) in the intracellular. Secondary_alcohol:NAD+ oxidoreductase (EC 1.1.1.1, 1.1.1.-), encoded by MetaCyc_GIXZ_29_MONOMER or MetaCyc_GIXZ_1212_MONOMER or MetaCyc_GIXZ_2728_MONOMER or MetaCyc_GIXZ_3387_MONOMER or MetaCyc_GIXZ_3473_MONOMER.
- H(+) + NADH(2-) + 3-methoxy-4-hydroxyphenylglycolaldehyde <-> 3-methoxy-4-hydroxyphenylglycol + NAD(+) in the intracellular. MNXR21100_i (EC 1.1.1.1), encoded by MetaCyc_GIXZ_29_MONOMER or MetaCyc_GIXZ_1212_MONOMER or MetaCyc_GIXZ_2728_MONOMER or MetaCyc_GIXZ_3387_MONOMER or MetaCyc_GIXZ_3473_MONOMER.
- phytol + NAD(+) <-> phytenal: C20H38O + NADH(2-) + H(+) in the intracellular. RXN66-478, encoded by MetaCyc_GIXZ_29_MONOMER or MetaCyc_GIXZ_1212_MONOMER or MetaCyc_GIXZ_2728_MONOMER or MetaCyc_GIXZ_3387_MONOMER or MetaCyc_GIXZ_3473_MONOMER.
- H(+) + NADH(2-) + 3-methylbutanal <-> isoamylol + NAD(+) in the intracellular. 3-Methylbutanol:NAD(P) oxidoreductase (EC 1.1.1.1, 1.1.1.265), encoded by MetaCyc_GIXZ_29_MONOMER or MetaCyc_GIXZ_1212_MONOMER or MetaCyc_GIXZ_2728_MONOMER or MetaCyc_GIXZ_3387_MONOMER or MetaCyc_GIXZ_3473_MONOMER.
- H(+) + NADH(2-) + 3-indoleglycolaldehyde <-> NAD(+) + indole-3-glycol in the intracellular. MNXR22689_i (EC 1.1.1.1), encoded by MetaCyc_GIXZ_29_MONOMER or MetaCyc_GIXZ_1212_MONOMER or MetaCyc_GIXZ_2728_MONOMER or MetaCyc_GIXZ_3387_MONOMER or MetaCyc_GIXZ_3473_MONOMER.
- H(+) + NADH(2-) + isobutyraldehyde <-> isobutanol + NAD(+) in the intracellular. MNXR22890_i (EC 1.1.1.1), encoded by MetaCyc_GIXZ_29_MONOMER or MetaCyc_GIXZ_1212_MONOMER or MetaCyc_GIXZ_2728_MONOMER or MetaCyc_GIXZ_3387_MONOMER or MetaCyc_GIXZ_3473_MONOMER.
- D-threo-isocitrate(3-) + NAD(+) <-> NADH(2-) + CO(2) + 2-oxoglutarate in the intracellular. MNXR3068_i (EC 1.1.1.286, 1.1.1.41), encoded by MetaCyc_GIXZ_3780_MONOMER or MetaCyc_GIXZ_966_MONOMER.
- CO(2) + succinate(2-) + peptide-3-hydroxy-L-aspartate <-> a [protein]-L-aspartate + 2-oxoglutarate + dioxygen in the intracellular. MNXR62060_i (EC 1.14.11.16), encoded by MetaCyc_GIXZ_382_MONOMER.
- 2-oxoglutarate + aromatic amino acid <-> L-glutamate + an aromatic oxo-acid in the intracellular. MNXR61606_i (EC 2.6.1.57), encoded by MetaCyc_GIXZ_97_MONOMER.
- H2O + 4-hydroxy-2-nonenal-glutathione conjugate <-> L-glutamate + 4-hydroxy-2-nonenal-[Cys-Gly] conjugate in the intracellular. MNXR63159_i (EC 3.4.19.9), no gene assigned.
- ATP + an N10-formyl-tetrahydrofolate + L-glutamate <-> ADP + an N10-formyl-tetrahydrofolate + phosphate in the intracellular. MNXR37110_i (EC 6.3.2.17), encoded by MetaCyc_GIXZ_949_MONOMER.
- a 5,10-methylene-tetrahydrofolate + ATP + L-glutamate <-> a 5,10-methylene-tetrahydrofolate + ADP + phosphate in the intracellular. MNXR37935_i (EC 6.3.2.17), encoded by MetaCyc_GIXZ_949_MONOMER.
- a tetrahydrofolate-glutamate + ATP + L-glutamate <-> a tetrahydrofolate-glutamate + ADP + phosphate in the intracellular. MNXR37108_i (EC 6.3.2.17), encoded by MetaCyc_GIXZ_949_MONOMER.
- H2O + a glutathione-toxin conjugate <-> a [Cys-Gly]-S-conjugate + L-glutamate in the intracellular. MNXR35949_i (EC 3.4.19.9), encoded by MetaCyc_GIXZ_291_MONOMER or MetaCyc_GIXZ_2386_MONOMER or MetaCyc_GIXZ_3320_MONOMER.
- ATP + alpha-N-peptidyl-L-glutamate + L-glutamate <-> a [protein] α-L-glu-α-L-glu + ADP + phosphate in the intracellular. MNXR38010_i (EC 6.3.2.-), encoded by MetaCyc_GIXZ_3106_MONOMER.
- 2 H(+) + a [2-oxoglutarate dehydrogenase E2 protein] N6-lipoyl-L-lysine + 2-oxoglutarate <-> a [2-oxoglutarate dehydrogenase E2 protein] N6-S-succinyldihydrolipoyl-L-lysine + CO(2) in the intracellular. MNXR19607_i (EC 1.2.4.2), encoded by MetaCyc_GIXZ_1485_MONOMER.
- H(+) + a [2-oxoglutarate dehydrogenase E2 protein] N6-dihydrolipoyl-L-lysine + succinyl-CoA <-> CoA + a [2-oxoglutarate dehydrogenase E2 protein] N6-S-succinyldihydrolipoyl-L-lysine in the intracellular. MNXR63852_i (EC 2.3.1.61), encoded by MetaCyc_GIXZ_1484_MONOMER.
- (S)-3-methyl-2-oxovalerate + an [apo BCAA dehydrogenase E2 protein] N6-lipoyl-L-lysine <-> [lipoamide acyltransferase] N6-S-[2-methylbutanoyl]dihydrolipoyl-L-lysine + CO(2) in the intracellular. MNXR20554_i (EC 1.2.4.4), encoded by MetaCyc_GIXZ_427_MONOMER.
- 2-methylbutanoyl-CoA + an [apo BCAA dehydrogenase E2 protein] N6-dihydrolipoyl-L-lysine <-> [lipoamide acyltransferase] N6-S-[2-methylbutanoyl]dihydrolipoyl-L-lysine + CoA in the intracellular. MNXR37192_i (EC 2.3.1.168), no gene assigned.
- H(+) + a reduced hydrogenase 3 + CO(2) <-> an oxidized hydrogenase 3 + formate in the intracellular. MNXR22038_i, encoded by MetaCyc_GIXZ_2352_MONOMER.
- 2 H(+) + a reduced hydrogenase 3 <-> an oxidized hydrogenase 3 + H2 in the intracellular. MNXR62576_i, no gene assigned.
- H2O + GTP <-> H(+) + formate + 7,8-dihydroneopterin 3'-triphosphate(4-) in the intracellular. GTP 7,8-8,9-dihydrolase (EC 3.5.4.16), encoded by MetaCyc_GIXZ_1762_MONOMER or MetaCyc_GIXZ_4164_MONOMER.
- H2O + formyl-L-methionyl peptide <-> H(+) + formate + methionyl peptide in the intracellular. Formyl-L-methionyl peptide amidohydrolase (EC 3.5.1.88), encoded by MetaCyc_GIXZ_686_MONOMER or MetaCyc_GIXZ_3747_MONOMER.
- H(+) + N(2)-formyl-N(1)-(5-phospho-D-ribosyl)glycinamide(2-) + ADP + phosphate <-> ATP + formate + N(1)-(5-phospho-D-ribosyl)glycinamide(1-) in the intracellular. glycinamide ribonucleotide transformylase (EC 2.1.2.-), encoded by MetaCyc_GIXZ_1136_MONOMER.
- H2O + GTP <-> H(+) + diphosphate(3-) + 7,8-dihydro-D-neopterin 2',3'-cyclic phosphate(1-) + formate in the intracellular. MNXR20824_i (EC 3.5.4.n2), encoded by MetaCyc_GIXZ_1762_MONOMER.
- H2O + N-formylkynurenine <-> 3 H(+) + L-kynurenine zwitterion + formate in the intracellular. MNXR37029_i (EC 3.5.1.9), encoded by MetaCyc_GIXZ_2216_MONOMER.
- 3 H(+) + 5'-deoxyadenosine + formate + L-methionine zwitterion + 4-amino-2-methyl-5-phosphonatomethylpyrimidine(2-) + carbon monoxide <-> S-adenosyl-L-methionine + 5-amino-1-(5-phosphonato-D-ribosyl)imidazol-3-ium in the intracellular. MNXR57577_i (EC 4.1.99.17), encoded by MetaCyc_GIXZ_3317_MONOMER.
- H(+) + S-adenosyl-L-homocysteine + ubiquinol-10 <-> S-adenosyl-L-methionine + 3-demethylubiquinol-10 in the intracellular. MNXR23725_i (EC 2.1.1.64), encoded by MetaCyc_GIXZ_2267_MONOMER.
- H(+) + S-adenosyl-L-homocysteine + ubiquinol-8 <-> S-adenosyl-L-methionine + 3-demethylubiquinol-8 in the intracellular. MNXR1632_i (EC 2.1.1.64), encoded by MetaCyc_GIXZ_2267_MONOMER.
- H(+) + ubiquinol-7 + S-adenosyl-L-homocysteine <-> S-adenosyl-L-methionine + 3-demethylubiquinol-7 in the intracellular. MNXR23718_i (EC 2.1.1.64), no gene assigned.
- H(+) + S-adenosyl-L-homocysteine + ubiquinol-9 <-> S-adenosyl-L-methionine + 3-demethylubiquinol-9 in the intracellular. MNXR35271_i (EC 2.1.1.64), no gene assigned.
- H(+) + S-adenosyl-L-homocysteine + ubiquinol-6 <-> S-adenosyl-L-methionine + 3-demethylubiquinol-6 in the intracellular. MNXR13760_i (EC 2.1.1.64), encoded by MetaCyc_GIXZ_2267_MONOMER.
- H(+) + S-adenosyl-L-homocysteine + N1-methylguanine9 in tRNA <-> guanine9 in tRNA + S-adenosyl-L-methionine in the intracellular. MNXR57541_i (EC 2.1.1.221), encoded by MetaCyc_GIXZ_1200_MONOMER.
- H(+) + S-adenosyl-L-homocysteine + N1-methylguanine37 in tRNA <-> guanine37 in tRNA + S-adenosyl-L-methionine in the intracellular. MNXR57540_i (EC 2.1.1.228), encoded by MetaCyc_GIXZ_1200_MONOMER.
- S-adenosyl-L-homocysteine + a methylated methyl acceptor <-> S-adenosyl-L-methionine + a demethylated methyl acceptor in the intracellular. MNXR49698_i (EC 2.1.1.-), no gene assigned.
- H(+) + S-adenosyl-L-homocysteine + menaquinol-8 <-> S-adenosyl-L-methionine + 2-demethylmenaquinol-8 in the intracellular. MNXR710_i (EC 2.1.1.163), encoded by MetaCyc_GIXZ_3485_MONOMER.
- S-adenosyl-L-homocysteine + malonyl-CoA methyl ester <-> S-adenosyl-L-methionine + malonyl-CoA in the intracellular. MNXR62389_i (EC 2.1.1.197), no gene assigned.
- H(+) + a dodecanoyl-[acp] + malonyl-CoA <-> CoA + CO(2) + a 3-oxo-myristoyl-[acp] in the intracellular. MNXR63796_i (EC 2.3.1.41), encoded by MetaCyc_GIXZ_581_MONOMER or MetaCyc_GIXZ_4005_MONOMER or MetaCyc_GIXZ_212_MONOMER or MetaCyc_GIXZ_806_MONOMER or MetaCyc_GIXZ_1015_MONOMER or MetaCyc_GIXZ_1019_MONOMER or MetaCyc_GIXZ_3996_MONOMER.
- CO(2) + a 3-oxo-myristoyl-[acp] + holo-[acyl-carrier protein] <-> a dodecanoyl-[acp] + a malonyl-[acp] in the intracellular. MNXR37884_i (EC 2.3.1.41), encoded by MetaCyc_GIXZ_212_MONOMER or MetaCyc_GIXZ_806_MONOMER or MetaCyc_GIXZ_1015_MONOMER or MetaCyc_GIXZ_1019_MONOMER or MetaCyc_GIXZ_3996_MONOMER.
- CO(2) + a 3-oxo-octanoyl-[acp] + holo-[acyl-carrier protein] <-> a malonyl-[acp] + a hexanoyl-[acp] in the intracellular. MNXR37881_i (EC 2.3.1.41), encoded by MetaCyc_GIXZ_212_MONOMER or MetaCyc_GIXZ_1015_MONOMER or MetaCyc_GIXZ_1019_MONOMER or MetaCyc_GIXZ_3996_MONOMER.
- CoA + CO(2) + a 3-oxo-behenoyl-[acp] <-> icosanoyl-CoA(4-) + a malonyl-[acp] in the intracellular. MNXR24531_i (EC 2.3.1.41), encoded by MetaCyc_GIXZ_581_MONOMER or MetaCyc_GIXZ_212_MONOMER or MetaCyc_GIXZ_1015_MONOMER or MetaCyc_GIXZ_1019_MONOMER or MetaCyc_GIXZ_3996_MONOMER.
- CO(2) + a 3-oxo-decanoyl-[acp] + holo-[acyl-carrier protein] <-> an octanoyl-[acp] + a malonyl-[acp] in the intracellular. MNXR37882_i (EC 2.3.1.41), encoded by MetaCyc_GIXZ_212_MONOMER or MetaCyc_GIXZ_1015_MONOMER or MetaCyc_GIXZ_1019_MONOMER or MetaCyc_GIXZ_3996_MONOMER.
- H(+) + an octanoyl-[acp] + malonyl-CoA <-> CoA + CO(2) + a 3-oxo-decanoyl-[acp] in the intracellular. MNXR63794_i (EC 2.3.1.41), encoded by MetaCyc_GIXZ_581_MONOMER or MetaCyc_GIXZ_4005_MONOMER or MetaCyc_GIXZ_212_MONOMER or MetaCyc_GIXZ_806_MONOMER or MetaCyc_GIXZ_1015_MONOMER or MetaCyc_GIXZ_1019_MONOMER or MetaCyc_GIXZ_3996_MONOMER.
- H(+) + NADPH + a 3-oxo-decanoyl-[acp] <-> NADP(+) + an (R)-3-hydroxydecanoyl-[acp] in the intracellular. MNXR23871_i (EC 1.1.1.100), encoded by MetaCyc_GIXZ_416_MONOMER or MetaCyc_GIXZ_4005_MONOMER.
- H2O + a trans-Δ2-decenoyl-[acp] <-> an (R)-3-hydroxydecanoyl-[acp] in the intracellular. MNXR20342_i (EC 4.2.1.59), encoded by MetaCyc_GIXZ_806_MONOMER.
- H(+) + NADPH + succinyl-CoA <-> CoA + 4-oxobutanoate + NADP(+) in the intracellular. MNXR63636_i (EC 1.2.1.76), encoded by MetaCyc_GIXZ_2334_MONOMER.
- H(+) + 3-keto-beta-D-galactose + NADPH <-> beta-D-galactose + NADP(+) in the intracellular. MNXR27149_i (EC 1.1.1.-), no gene assigned.
- beta-D-galactose <-> alpha-D-galactose in the intracellular. MNXR8754_i (EC 5.1.3.3, 5.1.3.-), encoded by MetaCyc_GIXZ_1191_MONOMER.
- H(+) + alpha-D-galactose 1-phosphate(2-) + ADP <-> ATP + alpha-D-galactose in the intracellular. MNXR20373_i (EC 2.7.1.6), no gene assigned.
- H2O + XLXG xyloglucan oligosaccharide <-> beta-D-galactose + XXXG xyloglucan oligosaccharide in the intracellular. MNXR22117_i (EC 3.2.1.23), encoded by MetaCyc_GIXZ_1255_MONOMER or MetaCyc_GIXZ_2893_MONOMER or MetaCyc_GIXZ_4114_MONOMER.
- 2 H2O + XLLG xyloglucan oligosaccharide <-> 2 beta-D-galactose + XXXG xyloglucan oligosaccharide in the intracellular. MNXR22118_i (EC 3.2.1.23), encoded by MetaCyc_GIXZ_1255_MONOMER or MetaCyc_GIXZ_2893_MONOMER or MetaCyc_GIXZ_4114_MONOMER.
- H2O + alpha-lactose <-> beta-D-glucose + beta-D-galactose in the intracellular. MNXR61892_i (EC 3.2.1.108, 3.2.1.23), encoded by MetaCyc_GIXZ_1255_MONOMER or MetaCyc_GIXZ_2893_MONOMER or MetaCyc_GIXZ_4114_MONOMER.
- H2O + neolinustatin <-> beta-D-glucose + lotaustralin in the intracellular. MNXR63104_i (EC 3.2.1.21), encoded by MetaCyc_GIXZ_1089_MONOMER or MetaCyc_GIXZ_1249_MONOMER or MetaCyc_GIXZ_1402_MONOMER or MetaCyc_GIXZ_3812_MONOMER.
- H2O + cis-beta-D-glucosyl-2-hydroxycinnamate <-> beta-D-glucose + cis-2-coumarate in the intracellular. MNXR23025_i (EC 3.2.1.21), encoded by MetaCyc_GIXZ_1089_MONOMER or MetaCyc_GIXZ_1249_MONOMER or MetaCyc_GIXZ_1402_MONOMER or MetaCyc_GIXZ_3812_MONOMER.
- 2 beta-D-glucose <-> beta-cellobiose + H2O in the intracellular. cellobiose glucohydrolase (EC 3.2.1.108, 3.2.1.21, 3.2.1.74), encoded by MetaCyc_GIXZ_1089_MONOMER or MetaCyc_GIXZ_1249_MONOMER or MetaCyc_GIXZ_1402_MONOMER or MetaCyc_GIXZ_3812_MONOMER.
- H2O + (R)-4-hydroxymandelonitrile beta-D-glucoside <-> beta-D-glucose + hydrogen cyanide + 4-hydroxybenzaldehyde in the intracellular. MNXR63102_i (EC 3.2.1.21), encoded by MetaCyc_GIXZ_1089_MONOMER or MetaCyc_GIXZ_1249_MONOMER or MetaCyc_GIXZ_1402_MONOMER or MetaCyc_GIXZ_3812_MONOMER.
- H2O + linustatin <-> beta-D-glucose + linamarin in the intracellular. MNXR63103_i (EC 3.2.1.21), encoded by MetaCyc_GIXZ_1089_MONOMER or MetaCyc_GIXZ_1249_MONOMER or MetaCyc_GIXZ_1402_MONOMER or MetaCyc_GIXZ_3812_MONOMER.
- beta-D-glucose + a debranched limit dextrin <-> a limit dextrin with short branches + H2O in the intracellular. MNXR19762_i (EC 3.2.1.33), no gene assigned.
- limit dextrin <-> a limit dextrin with short branches in the intracellular. MNXR63669_i (EC 2.4.1.25), encoded by MetaCyc_GIXZ_411_MONOMER.
- beta-D-glucose + a non glucosylated glucose acceptor <-> beta-D-glucoside + H2O in the intracellular. MNXR49061_i (EC 3.2.1.21), encoded by MetaCyc_GIXZ_1089_MONOMER or MetaCyc_GIXZ_1249_MONOMER or MetaCyc_GIXZ_1402_MONOMER or MetaCyc_GIXZ_3812_MONOMER.
- beta-D-glucose + alpha-maltoheptaose <-> alpha-maltohexaose + beta-maltose in the intracellular. MNXR39733_i, encoded by MetaCyc_GIXZ_411_MONOMER.
- beta-D-glucose + alpha-maltotetraose <-> alpha-maltotriose + beta-maltose in the intracellular. MNXR39730_i (EC 2.4.1.25), encoded by MetaCyc_GIXZ_411_MONOMER.
- linear maltodextrin + alpha-D-glucose <-> linear maltodextrin + beta-maltose in the intracellular. MNXR62566_i (EC 2.4.1.25), encoded by MetaCyc_GIXZ_411_MONOMER.
- H2O + glycogen <-> linear maltodextrin in the intracellular. MNXR63227_i (EC 3.2.1.68), encoded by MetaCyc_GIXZ_414_MONOMER.
- linear maltodextrin <-> a maltooligosyl-trehalose in the intracellular. MNXR61837_i (EC 5.4.99.15), encoded by MetaCyc_GIXZ_412_MONOMER.
- alpha,alpha-trehalose + linear maltodextrin <-> a maltooligosyl-trehalose in the intracellular. MNXR61690_i (EC 3.2.1.141), encoded by MetaCyc_GIXZ_133_MONOMER or MetaCyc_GIXZ_410_MONOMER or MetaCyc_GIXZ_747_MONOMER.
- linear maltodextrin + phosphate <-> linear maltodextrin + alpha-D-glucose 1-phosphate(2-) in the intracellular. 1,4-alpha-D-Glucan:orthophosphate alpha-D-glucosyltransferase (EC 2.4.1.1), encoded by MetaCyc_GIXZ_2803_MONOMER.
- starch + H2O <-> D-glucopyranose + linear maltodextrin + beta-maltose in the intracellular. MNXR62565_i (EC 3.2.1.-), encoded by MetaCyc_GIXZ_133_MONOMER or MetaCyc_GIXZ_747_MONOMER.
- alpha,alpha-trehalose <-> beta-maltose in the intracellular. MNXR36980_i (EC 5.4.99.16), encoded by MetaCyc_GIXZ_134_MONOMER.
- starch + H2O <-> glucose + beta-maltose in the intracellular. MNXR61672_i (EC 3.2.1.1), encoded by MetaCyc_GIXZ_133_MONOMER or MetaCyc_GIXZ_747_MONOMER.
- H2O + alpha-maltotriose <-> beta-maltose + alpha-D-glucose in the intracellular. MNXR39720_i (EC 3.2.1.20), encoded by MetaCyc_GIXZ_2466_MONOMER or MetaCyc_GIXZ_2469_MONOMER or MetaCyc_GIXZ_3161_MONOMER.
- cyclomaltodextrin <-> alpha-D-glucose in the intracellular. MNXR61550_i (EC 2.4.1.19), encoded by MetaCyc_GIXZ_2463_MONOMER.
- a long-linear glucan + alpha-D-glucose <-> a short glucan in the intracellular. MNXR22483_i (EC 2.4.1.25), encoded by MetaCyc_GIXZ_411_MONOMER.
- H2O + a long-linear glucan <-> a short glucan in the intracellular. MNXR22480_i (EC 3.2.1.1), encoded by MetaCyc_GIXZ_133_MONOMER or MetaCyc_GIXZ_747_MONOMER.
- alpha-D-glucose <-> glycogen in the intracellular. MNXR61970_i (EC 2.4.1.18), encoded by MetaCyc_GIXZ_135_MONOMER or MetaCyc_GIXZ_409_MONOMER.
- glycogen <-> a glucosylated glycogenin in the intracellular. MNXR22897_i (EC 2.4.1.18), no gene assigned.
- alpha-maltotetraose + alpha-D-glucose 1-phosphate(2-) <-> glycogen + phosphate in the intracellular. MNXR37145_i (EC 2.4.1.1), encoded by MetaCyc_GIXZ_2803_MONOMER.
- limit dextrin + alpha-D-glucose 1-phosphate(2-) <-> glycogen + phosphate in the intracellular. MNXR61973_i (EC 2.4.1.1), encoded by MetaCyc_GIXZ_2803_MONOMER.
- alpha-D-glucose <-> starch in the intracellular. MNXR63373_i (EC 2.4.1.18), encoded by MetaCyc_GIXZ_135_MONOMER or MetaCyc_GIXZ_409_MONOMER.
- cyclomaltodextrin <-> starch in the intracellular. MNXR62562_i (EC 2.4.1.19), encoded by MetaCyc_GIXZ_2463_MONOMER.
- starch + H2O <-> a large-branched glucan in the intracellular. MNXR22478_i (EC 3.2.1.1), encoded by MetaCyc_GIXZ_133_MONOMER or MetaCyc_GIXZ_747_MONOMER.
- ADP + alpha-D-glucose <-> ADP-D-glucose + alpha-D-glucose in the intracellular. MNXR61972_i (EC 2.4.1.21), encoded by MetaCyc_GIXZ_408_MONOMER.
- beta-D-glucose + alpha-D-glucose <-> alpha,alpha-trehalose + H2O in the intracellular. MNXR13851_i (EC 3.2.1.28), encoded by MetaCyc_GIXZ_3527_MONOMER.
- H(+) + UDP + alpha,alpha-trehalose <-> D-glucopyranose + UDP-D-glucose(2-) in the intracellular. MNXR63785_i, encoded by MetaCyc_GIXZ_134_MONOMER.
- alpha-maltotriose + glucan <-> D-glucopyranose + glucan in the intracellular. MNXR62592_i (EC 2.4.1.25), encoded by MetaCyc_GIXZ_411_MONOMER.
- D-glucopyranose <-> keto-D-fructose in the intracellular. MNXR61962_i (EC 5.3.1.5), encoded by MetaCyc_GIXZ_1756_MONOMER or MetaCyc_GIXZ_4098_MONOMER.
- beta-D-glucose + keto-D-fructose <-> D-glucono-1,5-lactone + D-glucitol in the intracellular. MNXR19200_i (EC 1.1.99.28), encoded by MetaCyc_GIXZ_814_MONOMER.
- H(+) + NADH(2-) + keto-D-fructose <-> D-mannitol + NAD(+) in the intracellular. MNXR20535_i (EC 1.1.1.67), encoded by MetaCyc_GIXZ_4105_MONOMER.
- H(+) + NADH(2-) + D-mannopyranose <-> D-mannitol + NAD(+) in the intracellular. mannitol:NAD+ 1-oxidoreductase (EC 1.1.1.255), encoded by MetaCyc_GIXZ_4105_MONOMER.
- H(+) + NADH(2-) + 2-methylbutanal <-> 2-methylbutan-1-ol + NAD(+) in the intracellular. MNXR22908_i (EC 1.1.1.1), encoded by MetaCyc_GIXZ_29_MONOMER or MetaCyc_GIXZ_1212_MONOMER or MetaCyc_GIXZ_2728_MONOMER or MetaCyc_GIXZ_3387_MONOMER or MetaCyc_GIXZ_3473_MONOMER.
- H2O + octanal + NAD(+) <-> 2 H(+) + NADH(2-) + octanoate in the intracellular. MNXR20704_i (EC 1.2.1.3), encoded by MetaCyc_GIXZ_808_MONOMER or MetaCyc_GIXZ_1789_MONOMER.
- H(+) + NADH(2-) + (5-hydroxyindol-3-yl)acetaldehyde <-> NAD(+) + 5-hydroxytryptophol in the intracellular. MNXR21032_i (EC 1.1.1.1), encoded by MetaCyc_GIXZ_29_MONOMER or MetaCyc_GIXZ_1212_MONOMER or MetaCyc_GIXZ_2728_MONOMER or MetaCyc_GIXZ_3387_MONOMER or MetaCyc_GIXZ_3473_MONOMER.
- H2O + NAD(+) + a primary alcohol <-> H(+) + NADH(2-) + alkyl hydroperoxide in the intracellular. MNXR62107_i (EC 1.8.1.-), encoded by MetaCyc_GIXZ_832_MONOMER or MetaCyc_GIXZ_833_MONOMER.
- A + alkyl hydroperoxide <-> 2 a primary alcohol in the intracellular. MNXR57437_i (EC 1.11.2.3), encoded by MetaCyc_GIXZ_1204_MONOMER.
- H(+) + adenosine 3',5'-bisphosphate + alkyl sulfate <-> 3'-phosphoadenosine-5'-phosphosulfate + a primary alcohol in the intracellular. 3'-phosphoadenylyl-sulfate:alcohol sulfotransferase (EC 2.8.2.2), encoded by XCC2911.
- H2O + alpha-L-fucoside <-> L-fucose + a primary alcohol in the intracellular. alpha-L-fucoside fucohydrolase (EC 3.2.1.51), encoded by MetaCyc_GIXZ_2886_MONOMER.
- H(+) + fatty acid anion + a primary alcohol <-> carboxylic ester + H2O in the intracellular. Carboxylic-ester hydrolase (EC 3.1.1.1), encoded by MetaCyc_GIXZ_143_MONOMER or MetaCyc_GIXZ_2283_MONOMER or MetaCyc_GIXZ_3162_MONOMER or MetaCyc_GIXZ_3512_MONOMER.
- 2 an oxidized cytochrome cL + a primary alcohol <-> 2 a reduced cytochrome cL + aldehyde in the intracellular. MNXR37386_i (EC 1.1.2.7), encoded by MetaCyc_GIXZ_29_MONOMER or MetaCyc_GIXZ_1212_MONOMER or MetaCyc_GIXZ_2728_MONOMER or MetaCyc_GIXZ_3387_MONOMER or MetaCyc_GIXZ_3473_MONOMER or MetaCyc_GIXZ_3477_MONOMER or MetaCyc_GIXZ_3480_MONOMER.
- 2 H(+) + 2 a reduced cytochrome cL + formaldehyde <-> 2 an oxidized cytochrome cL + methanol in the intracellular. MNXR22524_i (EC 1.1.2.7), encoded by MetaCyc_GIXZ_3477_MONOMER or MetaCyc_GIXZ_3480_MONOMER.
- 2 H2O + formaldehyde <-> methanol + hydrogen peroxide in the intracellular. methanol:hydrogen-peroxide oxidoreductase (EC 1.11.1.21, 1.11.1.6, 1.11.1.7), encoded by XCC1109 or XCC3905 or XCC3949 or XCC1205.